# Cardiolipin Biosynthesis CL(i-12:0/i-18:0/21:0/a-25:0) (PW480418)

Organism: Homo sapiens
Category: Metabolic

## Summary
Cardiolipin (CL) is an important component of the inner mitochondrial membrane where it constitutes about 20% of the total lipid composition. It is essential for the optimal function of numerous enzymes that are involved in mitochondrial energy metabolism (Wikipedia). Cardiolipin biosynthesis occurs mainly in the mitochondria, but there also exists an alternative synthesis route for CDP-diacylglycerol that takes place in the endoplasmic reticulum. This second route may supplement this pathway. All membrane-localized enzymes are coloured dark green in the image. First, dihydroxyacetone phosphate (or glycerone phosphate) from glycolysis is used by the cytosolic enzyme glycerol-3-phosphate dehydrogenase [NAD(+)] to synthesize sn-glycerol 3-phosphate. Second, the mitochondrial outer membrane enzyme glycerol-3-phosphate acyltransferase esterifies an acyl-group to the sn-1 position of sn-glycerol 3-phosphate to form 1-acyl-sn-glycerol 3-phosphate (lysophosphatidic acid or LPA). Third, the enzyme 1-acyl-sn-glycerol-3-phosphate acyltransferase converts LPA into phosphatidic acid (PA or 1,2-diacyl-sn-glycerol 3-phosphate) by esterifying an acyl-group to the sn-2 position of the glycerol backbone. PA is then transferred to the inner mitochondrial membrane to continue cardiolipin synthesis. Fourth, magnesium-dependent phosphatidate cytidylyltransferase catalyzes the conversion of PA into CDP-diacylglycerol. Fifth, CDP-diacylglycerol--glycerol-3-phosphate 3-phosphatidyltransferase synthesizes phosphatidylglycerophosphate (PGP). Sixth, phosphatidylglycerophosphatase and protein-tyrosine phosphatase dephosphorylates PGP to form phosphatidylglycerol (PG). Last, cardiolipin synthase catalyzes the synthesis of cardiolipin by transferring a phosphatidyl group from a second CDP-diacylglycerol to PG. It requires a divalent metal cation cofactor.

## Proteins
Glycerol-3-phosphate dehydrogenase [NAD(+)], cytoplasmic (GPD1, P21695); 1-Acyl-sn-glycerol-3-phosphate acyltransferase epsilon (AGPAT5, Q9NUQ2); Phosphatidate cytidylyltransferase 2 (CDS2, O95674); CDP-diacylglycerol--glycerol-3-phosphate 3-phosphatidyltransferase, mitochondrial (PGS1, Q32NB8); Phosphatidylglycerophosphatase and protein-tyrosine phosphatase 1 (PTPMT1, Q8WUK0); Cardiolipin synthase (CRLS1, Q9UJA2); Glycerol-3-phosphate acyltransferase

## Genes in the diagram
GPAM

## Metabolites
CDP-DG(i-12:0/i-18:0); Coenzyme A; Cytidine monophosphate; Cytidine triphosphate; Dihydroxyacetone phosphate; Glycerol 3-phosphate; Hydrogen Ion; Isododecanoyl-CoA; Isooctadecanoyl-CoA; LysoPA(i-12:0/0:0); NAD; NADH; PA(i-12:0/i-18:0); PG(16:0/16:0); PGP(i-12:0/i-18:0); Phosphate; Pyrophosphate; Water

## Reactions among these elements
1. Dihydroxyacetone phosphate + NADH => Glycerol 3-phosphate + NAD; catalyst: Glycerol-3-phosphate dehydrogenase [NAD(+)], cytoplasmic (GPD1)
2. Isododecanoyl-CoA + Glycerol 3-phosphate => Coenzyme A + LysoPA(i-12:0/0:0); catalyst: Glycerol-3-phosphate acyltransferase (GPAM)
3. LysoPA(i-12:0/0:0) + Isooctadecanoyl-CoA => PA(i-12:0/i-18:0) + Coenzyme A; catalyst: 1-Acyl-sn-glycerol-3-phosphate acyltransferase epsilon (AGPAT5)
4. Cytidine triphosphate + PA(i-12:0/i-18:0) => Pyrophosphate + CDP-DG(i-12:0/i-18:0); catalyst: Phosphatidate cytidylyltransferase 2 (CDS2)
5. CDP-DG(i-12:0/i-18:0) + Glycerol 3-phosphate => PGP(i-12:0/i-18:0) + Cytidine monophosphate; catalyst: CDP-diacylglycerol--glycerol-3-phosphate 3-phosphatidyltransferase, mitochondrial (PGS1)

## References
PMID 16678169, PMID 21173190, PMID 22409430, PMID 16460752